Arginine and proline metabolism in Campylobacter jejuni jejuni M1
Subsystem of AGORA 1.03 Campylobacter jejuni jejuni M1, a genome-scale metabolic model of Campylobacter jejuni jejuni M1. It holds 22 reactions and 14 genes.

1. 5-deoxyadenosine nuclosidase
   5-Deoxyadenosine + H2O → 5-deoxyribose + Adenine  (cytosol)

2. N-acetylornithine carbamoyltransferase
   N(2)-acetyl-L-ornithine + Carbamoyl phosphate → N-Acetyl-L-citrulline + phosphate  (cytosol)
   Genes: 645464.7.peg.954

3. acetylornithine transaminase, EC 2.6.1.11
   N(2)-acetyl-L-ornithine + 2-Oxoglutarate ⇌ 2-acetamido-5-oxopentanoate + L-glutamate(1-)  (cytosol)
   Genes: 645464.7.peg.209

4. glutamate 5-kinase, EC 2.7.2.11
   ATP + L-glutamate(1-) → ADP + L-Glutamate 5-phosphate  (cytosol)
   Genes: 645464.7.peg.94

5. Glutamate-5-semialdehyde dehydrogenase, reversible
   L-Glutamate 5-phosphate + H+ + NADPH ⇌ L-Glutamate 5-semialdehyde + NADP+ + phosphate  (cytosol)
   Genes: 645464.7.peg.526

6. ornithine transacetylase, EC 2.3.1.35
   N(2)-acetyl-L-ornithine + L-glutamate(1-) ⇌ N-acetyl-L-glutamate(2-) + Ornithine  (cytosol)

7. acetylglutamate kinase, EC 2.7.2.8
   N-acetyl-L-glutamate(2-) + ATP → N-acetyl-L-gamma-glutamyl phosphate(3-) + ADP  (cytosol)
   Genes: 645464.7.peg.208

8. Adenosylmethionine decarboxylase
   S-Adenosyl-L-methionine + H+ ⇌ S-Adenosylmethioninamine + CO2  (cytosol)

9. allophanate hydrolase, EC 3.5.1.54
   Allophanate + H2O + 3 H+ → 2 CO2 + 2 Ammonium  (cytosol)
   Genes: 645464.7.peg.1468 and 645464.7.peg.1469

10. amidase, EC 3.5.1.4
   4-Guanidinobutanamide + H2O → 4-Guanidinobutanoate + Ammonium  (cytosol)
   Genes: 645464.7.peg.912

11. amidase, EC 3.5.1.11, 3.5.1.4
   H2O + 2-Phenylacetamide → Ammonium + phenylacetate  (cytosol)
   Genes: 645464.7.peg.912

12. amidase, EC 3.5.1.4
   Acetamide + H2O → acetate + Ammonium  (cytosol)
   Genes: 645464.7.peg.912

13. amidase, EC 3.5.1.4
   Acrylamide + H2O → acrylate + Ammonium  (cytosol)
   Genes: 645464.7.peg.912

14. arginine decarboxylase, EC 4.1.1.19
   L-argininium(1+) + H+ → agmatinium(2+) + CO2  (cytosol)
   Genes: 645464.7.peg.730

15. Agmantine deiminase
   agmatinium(2+) + H2O → N-Carbamoylputrescine + Ammonium  (cytosol)
   Genes: 645464.7.peg.914

16. N-Carbamoylputrescine amidase
   H2O + 2 H+ + N-Carbamoylputrescine → CO2 + Ammonium + Putrescine  (cytosol)
   Genes: 645464.7.peg.912

17. L-Erythro-4-Hydroxyglutamate:2-Oxoglutarate Aminotransferase, EC 2.6.1.23
   2-Oxoglutarate + erythro-4-hydroxy-L-glutamate(1-) → 4-hydroxy-2-oxoglutarate(2-) + L-glutamate(1-)  (cytosol)
   Genes: 645464.7.peg.152 or 645464.7.peg.728

18. methylthioadenosine nucleosidase, EC 3.2.2.16, 3.2.2.9
   5-Methylthioadenosine + H2O → 5-Methylthio-D-ribose + Adenine  (cytosol)

19. L-ProlineNADP+ 5-oxidoreductase
   NADP+ + L-proline ⇌ 1-Pyrroline-5-carboxylate + 2 H+ + NADPH  (cytosol)
   Genes: 645464.7.peg.1039

20. L-ProlineNAD+ 5-Oxidoreductase, EC 1.5.1.2, 1.5.99.8
   NAD+ + L-proline → 1-Pyrroline-5-carboxylate + 2 H+ + NADH  (cytosol)
   Genes: 645464.7.peg.1039

21. Proline Dehydrogenase, EC 1.5.-.-, 1.5.99.8
   FAD + L-proline → 1-Pyrroline-5-carboxylate + FADH2 + H+  (cytosol)
   Genes: 645464.7.peg.1430

22. Proline dehydrogenase (trans-4-Hydroxy-L-proline)
   trans-4-hydroxy-L-proline + FAD ⇌ L-1-Pyrroline-3-hydroxy-5-carboxylate + FADH2 + H+  (cytosol)
   Genes: 645464.7.peg.1430